halo_metacycmodel_60 (Halo-GEM): UTP and CTP de novo biosynthesis
Organism: an organism that the file does not name
3 reactions and 4 genes.

- ATP + UMP => ADP + UDP in the system. UMP kinase (EC 2.7.4.22, 2.7.4.14), encoded by g2461.
- ATP + UDP => ADP + UTP in the system. UDP kinase (EC 2.7.4.6), encoded by g1134 or g2611.
- ATP + L-glutamine + UTP + H2O => ADP + CTP + L-glutamate + 2 H+ + phosphate in the system. CTP synthetase;CTP synthase (EC 6.3.4.2), encoded by g2688.